Metabolic pathways - Lactobacillus acidophilus NCFM (part 2 of 3)
KEGG pathway lac01100
Organism: Lactobacillus acidophilus NCFM (Prokaryotes > Bacteria > Bacilli > Lactobacillus)
Genes are placed on KEGG's reference pathway by orthology. The organism may not use every step.

Further reactions:
* Acetoacetyl-[acp] <=> (3R)-3-Hydroxybutanoyl-[acyl-carrier protein]. (3R)-3-Hydroxybutanoyl-[acyl-carrier protein] + NADP+ <=> Acetoacetyl-[acp] + NADPH + H+ (R04533, EC 1.1.1.100). Catalysed by 3-oxoacyl-[acyl-carrier protein] reductase: fabG (LBA0662).
* 3-Oxohexanoyl-[acp] <=> (3R)-3-Hydroxyhexanoyl-[acyl-carrier protein]. (3R)-3-Hydroxyhexanoyl-[acyl-carrier protein] + NADP+ <=> 3-Oxohexanoyl-[acp] + NADPH + H+ (R04953, EC 1.1.1.100). Catalysed by 3-oxoacyl-[acyl-carrier protein] reductase: fabG.
* 3-Oxooctanoyl-[acp] <=> (3R)-3-Hydroxyoctanoyl-[acyl-carrier protein]. (3R)-3-Hydroxyoctanoyl-[acyl-carrier protein] + NADP+ <=> 3-Oxooctanoyl-[acp] + NADPH + H+ (R04536, EC 1.1.1.100). Catalysed by 3-oxoacyl-[acyl-carrier protein] reductase: fabG.
* 3-Oxodecanoyl-[acp] <=> (3R)-3-Hydroxydecanoyl-[acyl-carrier protein]. (3R)-3-Hydroxydecanoyl-[acyl-carrier protein] + NADP+ <=> 3-Oxodecanoyl-[acp] + NADPH (R04534, EC 1.1.1.100). Catalysed by 3-oxoacyl-[acyl-carrier protein] reductase: fabG.
* 3-Oxododecanoyl-[acp] <=> (3R)-3-Hydroxydodecanoyl-[acyl-carrier protein]. (3R)-3-Hydroxydodecanoyl-[acyl-carrier protein] + NADP+ <=> 3-Oxododecanoyl-[acp] + NADPH + H+ (R04964, EC 1.1.1.100). Catalysed by 3-oxoacyl-[acyl-carrier protein] reductase: fabG.
* 3-Oxotetradecanoyl-[acp] <=> (3R)-3-Hydroxytetradecanoyl-[acyl-carrier protein]. (3R)-3-Hydroxytetradecanoyl-[acyl-carrier protein] + NADP+ <=> 3-Oxotetradecanoyl-[acp] + NADPH + H+ (R04566, EC 1.1.1.100). Catalysed by 3-oxoacyl-[acyl-carrier protein] reductase: fabG.
* 3-Oxohexadecanoyl-[acp] <=> (3R)-3-Hydroxypalmitoyl-[acyl-carrier protein]. (3R)-3-Hydroxypalmitoyl-[acyl-carrier protein] + NADP+ <=> 3-Oxohexadecanoyl-[acp] + NADPH + H+ (R04543, EC 1.1.1.100). Catalysed by 3-oxoacyl-[acyl-carrier protein] reductase: fabG.
* 3-Oxohexanoyl-CoA <=> Butanoyl-CoA + Acetyl-CoA. Acetyl-CoA + Butanoyl-CoA <=> CoA + 3-Oxohexanoyl-CoA (R01177, EC 2.3.1.9). Catalysed by acetyl-CoA C-acetyltransferase: thil.
* Fumarate <=> (S)-Malate. (S)-Malate <=> Fumarate + H2O (R01082, EC 4.2.1.2). Catalysed by fumarate hydratase, class II: LBA0907.
* 2-Hydroxymuconate <=> gamma-Oxalocrotonate (R03966, EC 5.3.2.6). Catalysed by 4-oxalocrotonate tautomerase: xlyH (LBA1342).
* Acetaldehyde <=> Acetyl-CoA. Acetaldehyde + CoA + NAD+ <=> Acetyl-CoA + NADH + H+ (R00228, EC 1.2.1.10). Catalysed by acetaldehyde dehydrogenase / alcohol dehydrogenase: adhE (LBA0461).
* 2-Hydroxy-5-methyl-cis,cis-muconate <=> 2-Oxo-5-methyl-cis-muconate (R05389, EC 5.3.2.6). Catalysed by 4-oxalocrotonate tautomerase: xlyH.
* D-Erythrose 4-phosphate + Glycerone phosphate <=> Sedoheptulose 1,7-bisphosphate. Sedoheptulose 1,7-bisphosphate <=> Glycerone phosphate + D-Erythrose 4-phosphate (R01829, EC 4.1.2.13). Catalysed by fructose-bisphosphate aldolase, class II: fbaA.
* Dihydropteroate <=> Dihydrofolate. ATP + Dihydropteroate + L-Glutamate <=> ADP + Orthophosphate + Dihydrofolate (R02237, EC 6.3.2.12, 6.3.2.17). Catalysed by dihydrofolate synthase / folylpolyglutamate synthase: folC (LBA0795).
* Dihydrofolate <=> Tetrahydrofolate. Tetrahydrofolate + NAD+ <=> Dihydrofolate + NADH + H+ (R00936, EC 1.5.1.3). Catalysed by dihydrofolate reductase: dfrA (LBA0902).
* Dihydrofolate <=> Tetrahydrofolate. Tetrahydrofolate + NADP+ <=> Dihydrofolate + NADPH + H+ (R00939, EC 1.5.1.3). Catalysed by dihydrofolate reductase: dfrA.
* 5'-Methylthioadenosine <=> 5-Methylthio-D-ribose. 5'-Methylthioadenosine + H2O <=> Adenine + 5-Methylthio-D-ribose (R01401, EC 3.2.2.9). Catalysed by adenosylhomocysteine nucleosidase: LBA0820.
* 3-Methyl-2-oxobutanoic acid <=> L-Valine. L-Valine + 2-Oxoglutarate <=> 3-Methyl-2-oxobutanoic acid + L-Glutamate (R01214, EC 2.6.1.42). Catalysed by branched-chain amino acid aminotransferase: ilvE (LBA1341).
* (S)-3-Methyl-2-oxopentanoic acid <=> L-Isoleucine. L-Isoleucine + 2-Oxoglutarate <=> (S)-3-Methyl-2-oxopentanoic acid + L-Glutamate (R02199, EC 2.6.1.42). Catalysed by branched-chain amino acid aminotransferase: ilvE.
* 5-Oxopentanoate <=> Glutarate. 5-Oxopentanoate + NAD+ + H2O <=> Glutarate + NADH + H+ (R02401, EC 1.2.1.20). Catalysed by succinate-semialdehyde dehydrogenase / glutarate-semialdehyde dehydrogenase: ssdh (LBA1632).
* D-Glycerate <=> 2-Phospho-D-glycerate. D-Glycerate + ATP <=> 2-Phospho-D-glycerate + ADP (R08572, EC 2.7.1.165). Catalysed by glycerate 2-kinase: LBA0723.
* L-Glutamate <=> L-Glutamyl-tRNA(Glu). tRNA(Glu) + L-Glutamate + ATP <=> L-Glutamyl-tRNA(Glu) + Diphosphate + AMP (R05578, EC 6.1.1.24). Catalysed by nondiscriminating glutamyl-tRNA synthetase: LBA0347.
* 3-Ketoglutaryl-[acp] methyl ester <=> 3-Hydroxyglutaryl-[acp] methyl ester. 3-Ketoglutaryl-[acp] methyl ester + NADPH + H+ <=> 3-Hydroxyglutaryl-[acp] methyl ester + NADP+ (R10116, EC 1.1.1.100). Catalysed by 3-oxoacyl-[acyl-carrier protein] reductase: fabG.
* 3-Ketopimeloyl-[acp] methyl ester <=> 3-Hydroxypimeloyl-[acp] methyl ester. 3-Ketopimeloyl-[acp] methyl ester + NADPH + H+ <=> 3-Hydroxypimeloyl-[acp] methyl ester + NADP+ (R10120, EC 1.1.1.100). Catalysed by 3-oxoacyl-[acyl-carrier protein] reductase: fabG.
* Riboflavin <=> FMN. ATP + Riboflavin <=> ADP + FMN (R00549, EC 2.7.1.26). Catalysed by riboflavin kinase / FMN adenylyltransferase: ribC (LBA1252).
* FMN <=> FAD. ATP + FMN <=> Diphosphate + FAD (R00161, EC 2.7.7.2). Catalysed by riboflavin kinase / FMN adenylyltransferase: ribC.
* Adenylyl-[sulfur-carrier protein] <=> Thiocarboxy-[sulfur-carrier protein]. [Enzyme]-S-sulfanylcysteine + Adenylyl-[sulfur-carrier protein] + Reduced acceptor <=> AMP + Thiocarboxy-[sulfur-carrier protein] + [Enzyme]-cysteine + Acceptor (R07461, EC 2.8.1.4). Catalysed by tRNA uracil 4-sulfurtransferase: thiI (LBA0790).
* 4-Amino-2-methyl-5-(phosphooxymethyl)pyrimidine <=> 4-Amino-5-hydroxymethyl-2-methylpyrimidine diphosphate. ATP + 4-Amino-2-methyl-5-(phosphooxymethyl)pyrimidine <=> ADP + 4-Amino-5-hydroxymethyl-2-methylpyrimidine diphosphate (R04509, EC 2.7.4.7). Catalysed by hydroxymethylpyrimidine/phosphomethylpyrimidine kinase: thiD (LBA1879).
* 2,3,4,5-Tetrahydrodipicolinate <=> N-Succinyl-2-L-amino-6-oxoheptanedioate. Succinyl-CoA + 2,3,4,5-Tetrahydrodipicolinate + H2O <=> CoA + N-Succinyl-2-L-amino-6-oxoheptanedioate (R04365, EC 2.3.1.117). Catalysed by 2,3,4,5-tetrahydropyridine-2,6-dicarboxylate N-succinyltransferase: dapD.
* L-Cystathionine <=> L-Homocysteine. L-Cystathionine + H2O <=> L-Homocysteine + Ammonia + Pyruvate (R01286, EC 4.4.1.13). Catalysed by cysteine-S-conjugate beta-lyase: LBA1089, metC (LBA1090); cysteine-S-conjugate beta-lyase: LBA0743.
* Cob(II)yrinate a,c diamide <=> Adenosyl cobyrinate a,c diamide. 2 ATP + 2 Cob(II)yrinate a,c diamide + [Reduced NADPH---hemoprotein reductase] <=> 2 Triphosphate + 2 Adenosyl cobyrinate a,c diamide + [Oxidized NADPH---hemoprotein reductase] (R12184, EC 2.5.1.17). Catalysed by cob(I)alamin adenosyltransferase: LBA0038.
* Nicotinate D-ribonucleotide <=> Deamino-NAD+. ATP + Nicotinate D-ribonucleotide <=> Diphosphate + Deamino-NAD+ (R03005, EC 2.7.7.18). Catalysed by nicotinate-nucleotide adenylyltransferase: nadD (LBA1530).
* Deamino-NAD+ <=> NAD+. ATP + Deamino-NAD+ + Ammonia <=> AMP + Diphosphate + NAD+ (R00189, EC 6.3.1.5). Catalysed by NAD+ synthase: nadE (LBA0522).
* ADP <=> dADP. dADP + Thioredoxin disulfide + H2O <=> Thioredoxin + ADP (R02017, EC 1.17.4.1). Catalysed by ribonucleoside-diphosphate reductase beta chain: LBA1750.
* GDP <=> dGDP. dGDP + Thioredoxin disulfide + H2O <=> GDP + Thioredoxin (R02019, EC 1.17.4.1). Catalysed by ribonucleoside-diphosphate reductase beta chain: LBA1750.
* CDP <=> dCDP. dCDP + Thioredoxin disulfide + H2O <=> Thioredoxin + CDP (R02024, EC 1.17.4.1). Catalysed by ribonucleoside-diphosphate reductase beta chain: LBA1750.
* L-Leucine <=> 4-Methyl-2-oxopentanoate. L-Leucine + 2-Oxoglutarate <=> 4-Methyl-2-oxopentanoate + L-Glutamate (R01090, EC 2.6.1.42). Catalysed by branched-chain amino acid aminotransferase: ilvE.
* D-Fructose 6-phosphate <=> D-Mannose 6-phosphate. D-Mannose 6-phosphate <=> D-Fructose 6-phosphate (R00772, EC 5.3.1.8). Catalysed by mannose-6-phosphate isomerase: LBA0745.
* D-Glyceraldehyde 3-phosphate + Pyruvate <=> 1-Deoxy-D-xylulose 5-phosphate. Pyruvate + D-Glyceraldehyde 3-phosphate <=> 1-Deoxy-D-xylulose 5-phosphate + CO2 (R05636, EC 2.2.1.7). Catalysed by 1-deoxy-D-xylulose-5-phosphate synthase: LBA0356.
* Anthraniloyl-CoA <=> 2-Methylquinolin-4-ol. Anthraniloyl-CoA + 2 Malonyl-CoA <=> 2-Methylquinolin-4-ol + 3 CO2 + 3 CoA (R12049, EC 2.3.1.-). Catalysed by acyl carrier protein: LBA1307.
* Adenosine <=> Inosine. Adenosine + H2O <=> Inosine + Ammonia (R01560, EC 3.5.4.4). Catalysed by adenosine deaminase: LBA1535.
* Thiamin monophosphate <=> Thiamine. Thiamin monophosphate + H2O <=> Thiamine + Orthophosphate (R02135, EC 3.1.3.100). Catalysed by ribosome biogenesis GTPase / thiamine phosphate phosphatase: LBA1316.
* Thiamine <=> Thiamin diphosphate. ATP + Thiamine <=> AMP + Thiamin diphosphate (R00619, EC 2.7.6.2). Catalysed by thiamine pyrophosphokinase: LBA1314.
* Ammonia <=> L-Glutamine. ATP + L-Glutamate + Ammonia <=> ADP + Orthophosphate + L-Glutamine (R00253, EC 6.3.1.2). Catalysed by glutamine synthetase: glnA (LBA1501).
* Reduced FMN <=> FMN. Reduced FMN + NAD+ <=> FMN + NADH + H+ (R05705, EC 1.5.1.36). Catalysed by flavin reductase (NADH) subunit 1: LBA1834; flavin reductase (NADH) subunit 2: LBA1833.
* L-Serine <=> Pyruvate. L-Serine <=> Pyruvate + Ammonia (R00220, EC 4.3.1.17). Catalysed by L-serine dehydratase: sdhB (LBA1397), sdhA (LBA1398).
* Decaprenol phosphate + UDP-N-acetyl-D-glucosamine <=> GlcNAc-pyrophosphoryldecaprenol. UDP-N-acetyl-D-glucosamine + Decaprenol phosphate <=> UMP + GlcNAc-pyrophosphoryldecaprenol (R12075, EC 2.7.8.35). Catalysed by UDP-GlcNAc:undecaprenyl-phosphate/decaprenyl-phosphate GlcNAc-1-phosphate transferase: LBA0668.
* 1-Acyl-sn-glycerol 3-phosphate <=> Phosphatidate. Phosphatidate + CoA <=> 1-Acyl-sn-glycerol 3-phosphate + Acyl-CoA (R02241, EC 2.3.1.51). Catalysed by 1-acyl-sn-glycerol-3-phosphate acyltransferase: LBA1272.
* 4-Amino-5-hydroxymethyl-2-methylpyrimidine <=> 4-Amino-2-methyl-5-(phosphooxymethyl)pyrimidine. ATP + 4-Amino-5-hydroxymethyl-2-methylpyrimidine <=> ADP + 4-Amino-2-methyl-5-(phosphooxymethyl)pyrimidine (R03471, EC 2.7.1.49). Catalysed by hydroxymethylpyrimidine/phosphomethylpyrimidine kinase: thiD.
* Succinate semialdehyde <=> Succinate. Succinate semialdehyde + NAD+ + H2O <=> Succinate + NADH + H+ (R00713, EC 1.2.1.16). Catalysed by succinate-semialdehyde dehydrogenase / glutarate-semialdehyde dehydrogenase: ssdh.
* Succinate semialdehyde <=> Succinate. Succinate semialdehyde + NADP+ + H2O <=> Succinate + NADPH + H+ (R00714, EC 1.2.1.16, 1.2.1.79). Catalysed by succinate-semialdehyde dehydrogenase / glutarate-semialdehyde dehydrogenase: ssdh.
* alpha-D-Glucose 6-phosphate <=> D-Glucose 1-phosphate. D-Glucose 1-phosphate <=> alpha-D-Glucose 6-phosphate (R00959, EC 5.4.2.2). Catalysed by phosphoglucomutase: LBA0687.
* UDP-N-acetyl-alpha-D-glucosamine <=> UDP-N-acetyl-D-mannosamine (R00420, EC 5.1.3.14). Catalysed by UDP-N-acetylglucosamine 2-epimerase (non-hydrolysing): LBA0620, LBA1720.
* D-Ribose 5-phosphate <=> 5-Phospho-alpha-D-ribose 1-diphosphate. ATP + D-Ribose 5-phosphate <=> AMP + 5-Phospho-alpha-D-ribose 1-diphosphate (R01049, EC 2.7.6.1). Catalysed by ribose-phosphate pyrophosphokinase: LBA0131, prsA (LBA0224).
* 3-Oxostearoyl-[acp] <=> (3R)-3-Hydroxyoctadecanoyl-[acyl-carrier protein]. 3-Oxostearoyl-[acp] + NADPH + H+ <=> (3R)-3-Hydroxyoctadecanoyl-[acyl-carrier protein] + NADP+ (R07763, EC 1.1.1.100). Catalysed by 3-oxoacyl-[acyl-carrier protein] reductase: fabG.
* CoA <=> Acyl-carrier protein. CoA + Apo-[acyl-carrier protein] <=> Adenosine 3',5'-bisphosphate + Acyl-carrier protein (R01625, EC 2.7.8.7). Catalysed by holo-[acyl-carrier protein] synthase: acpS (LBA0268).
* Propanoyl-CoA <=> Propanoyl phosphate. Propanoyl-CoA + Orthophosphate <=> Propanoyl phosphate + CoA (R00921, EC 2.3.1.8). Catalysed by phosphate acetyltransferase: LBA0704.
* L-Glutamate <=> L-Glutamine. L-Glutamine + H2O <=> L-Glutamate + Ammonia (R00256, EC 3.5.1.2, 6.3.5.5). Catalysed by carbamoyl-phosphate synthase large subunit: LBA1149, carB; carbamoyl-phosphate synthase small subunit: LBA1150, carA; phosphoribosylformylglycinamidine synthase subunit PurQ / glutaminase: purQ.
* L-Glutamate <=> D-Glutamate (R00260, EC 5.1.1.3). Catalysed by glutamate racemase: murI (LBA0425).
* Pyridoxine <=> Pyridoxine phosphate. ATP + Pyridoxine <=> ADP + Pyridoxine phosphate (R01909, EC 2.7.1.35). Catalysed by pyridoxine kinase: LBA1007.
* L-Aspartate <=> D-Aspartate (R00491, EC 5.1.1.13). Catalysed by aspartate racemase: LBA1817.
* Pyruvate <=> Acetyl phosphate. Pyruvate + Orthophosphate + Oxygen <=> Acetyl phosphate + Hydrogen peroxide + CO2 (R00207, EC 1.2.3.3). Catalysed by pyruvate oxidase: poxB (LBA1974).
* Acetyl phosphate <=> Acetate. Acetyl phosphate + H2O <=> Acetate + Orthophosphate (R00317, EC 3.6.1.7). Catalysed by acylphosphatase: acyP (LBA1522).
* Pyruvate <=> (S)-Lactate. (S)-Lactate + NAD+ <=> Pyruvate + NADH + H+ (R00703, EC 1.1.1.27). Catalysed by L-lactate dehydrogenase: LBA0271, citH (LBA0910), LBA1516.
* Pyruvate <=> (R)-Lactate. (R)-Lactate + NAD+ <=> Pyruvate + NADH + H+ (R00704, EC 1.1.1.28). Catalysed by D-lactate dehydrogenase: ldhD (LBA0055).
* Pyruvate <=> L-Cysteine. L-Cysteine + H2O <=> Hydrogen sulfide + Pyruvate + Ammonia (R00782, EC 4.4.1.13). Catalysed by cysteine-S-conjugate beta-lyase: LBA1089, metC; cysteine-S-conjugate beta-lyase: LBA0743.
* L-Cystine <=> Thiocysteine. L-Cystine + H2O <=> Pyruvate + Ammonia + Thiocysteine (R02408, EC 4.4.1.13). Catalysed by cysteine-S-conjugate beta-lyase: LBA1089, metC; cysteine-S-conjugate beta-lyase: LBA0743.
* D-Alanine <=> D-Alanyl-D-alanine. ATP + 2 D-Alanine <=> ADP + Orthophosphate + D-Alanyl-D-alanine (R01150, EC 6.3.2.4). Catalysed by D-alanine-D-alanine ligase: LBA0137.
* D-Alanine <=> O-D-Alanyl-poly(ribitol phosphate). ATP + D-Alanine + Poly(ribitol phosphate) <=> AMP + Diphosphate + O-D-Alanyl-poly(ribitol phosphate) (R02718, EC 6.1.1.13). Catalysed by D-alanine--poly(phosphoribitol) ligase subunit 1: dltA (LBA1926); D-alanine--poly(phosphoribitol) ligase subunit 2: dltC (LBA1924).
* 3-Sulfino-L-alanine <=> Sulfur dioxide. 3-Sulfino-L-alanine <=> L-Alanine + Sulfur dioxide (R00863, EC 4.1.1.12). Catalysed by aspartate 4-decarboxylase: LBA1695.
* L-Cysteine + [Enzyme]-cysteine <=> [Enzyme]-S-sulfanylcysteine. [Enzyme]-cysteine + L-Cysteine <=> [Enzyme]-S-sulfanylcysteine + L-Alanine (R07460, EC 2.8.1.7). Catalysed by cysteine desulfurase: nifS (LBA0789), LBA1177.
* Phosphoenolpyruvate <=> Pyruvate. Nucleoside triphosphate + Pyruvate <=> NDP + Phosphoenolpyruvate (R02320, EC 2.7.1.40). Catalysed by pyruvate kinase: kpyK.
* D-Glutamate <=> D-Glutamine. D-Glutamine + H2O <=> D-Glutamate + Ammonia (R01579, EC 3.5.1.2). Catalysed by phosphoribosylformylglycinamidine synthase subunit PurQ / glutaminase: purQ.
* (S)-Malate <=> (S)-Lactate. (S)-Malate <=> (S)-Lactate + CO2 (R11074, EC 4.1.1.101). Catalysed by malolactic enzyme: LBA1075.
* Isoquercitrin <=> Rutin. Rutin + H2O <=> Isoquercitrin + beta-L-Rhamnose (R13063, EC 3.2.1.40). Catalysed by alpha-L-rhamnosidase: LBA1473.
* GTP <=> Guanosine 3'-diphosphate 5'-triphosphate. ATP + GTP <=> AMP + Guanosine 3'-diphosphate 5'-triphosphate (R00429, EC 2.7.6.5). Catalysed by GTP diphosphokinase / guanosine-3',5'-bis(diphosphate) 3'-diphosphatase: relA (LBA0932); GTP pyrophosphokinase: LBA0646, LBA1432.
* Guanosine 3',5'-bis(diphosphate) <=> GDP. Guanosine 3',5'-bis(diphosphate) + H2O <=> GDP + Diphosphate (R00336, EC 3.1.7.2). Catalysed by GTP diphosphokinase / guanosine-3',5'-bis(diphosphate) 3'-diphosphatase: relA.
* GDP <=> GTP. GTP + Pyruvate <=> GDP + Phosphoenolpyruvate (R00430, EC 2.7.1.40). Catalysed by pyruvate kinase: kpyK.
* Guanine <=> GMP. GMP + Diphosphate <=> Guanine + 5-Phospho-alpha-D-ribose 1-diphosphate (R01229, EC 2.4.2.22, 2.4.2.8). Catalysed by hypoxanthine phosphoribosyltransferase: hprT (LBA0613); xanthine phosphoribosyltransferase: LBA0240.
* Xanthine <=> Xanthosine 5'-phosphate. Xanthosine 5'-phosphate + Diphosphate <=> Xanthine + 5-Phospho-alpha-D-ribose 1-diphosphate (R02142, EC 2.4.2.22, 2.4.2.8). Catalysed by hypoxanthine phosphoribosyltransferase: hprT; xanthine phosphoribosyltransferase: LBA0240.
* GTP <=> dGTP. dGTP + Thioredoxin disulfide + H2O <=> GTP + Thioredoxin (R02020, EC 1.17.4.2). Catalysed by ribonucleoside-triphosphate reductase (thioredoxin): LBA0041.
* dGTP <=> dGMP. dGTP + H2O <=> dGMP + Diphosphate (R01855, EC 3.6.1.-). Catalysed by XTP/dITP diphosphohydrolase: LBA0426.
* Deoxyguanosine <=> dGMP. ATP + Deoxyguanosine <=> ADP + dGMP (R01967, EC 2.7.1.113). Catalysed by deoxyguanosine kinase: LBA1950.
* GTP <=> dGTP. GTP + Formate <=> dGTP + CO2 + H2O (R11633, EC 1.1.98.6). Catalysed by ribonucleoside-triphosphate reductase (formate): LBA0160.
* Dihydrofolate <=> Folate. Dihydrofolate + NAD+ <=> Folate + NADH + H+ (R02235, EC 1.5.1.3). Catalysed by dihydrofolate reductase: dfrA.
* Folate <=> Tetrahydrofolate. Tetrahydrofolate + 2 NAD+ <=> Folate + 2 NADH + 2 H+ (R00937, EC 1.5.1.3). Catalysed by dihydrofolate reductase: dfrA.
* Folinic acid <=> 5,10-Methenyltetrahydrofolate. ATP + Folinic acid + H+ <=> ADP + Orthophosphate + 5,10-Methenyltetrahydrofolate (R02301, EC 6.3.3.2). Catalysed by 5-formyltetrahydrofolate cyclo-ligase: LBA1507.
* Tetrahydrofolate <=> 10-Formyltetrahydrofolate. L-Methionyl-tRNA + 10-Formyltetrahydrofolate <=> Tetrahydrofolate + N-Formylmethionyl-tRNA (R03940, EC 2.1.2.9). Catalysed by methionyl-tRNA formyltransferase: LBA1321.
* Tetrahydrofolate <=> 5,10-Methenyltetrahydrofolate. 5'-Phosphoribosylglycinamide + 5,10-Methenyltetrahydrofolate + H2O <=> 5'-Phosphoribosyl-N-formylglycinamide + Tetrahydrofolate (R04326, EC 2.1.2.2). Catalysed by phosphoribosylglycinamide formyltransferase 1: purN.
* Folate <=> Tetrahydrofolate. Tetrahydrofolate + 2 NADP+ <=> Folate + 2 NADPH + 2 H+ (R00940, EC 1.5.1.3). Catalysed by dihydrofolate reductase: dfrA.
* Dihydrofolate <=> Folate. Dihydrofolate + NADP+ <=> Folate + NADPH + H+ (R02236, EC 1.5.1.3). Catalysed by dihydrofolate reductase: dfrA.
* AMP <=> Adenine. AMP + Diphosphate <=> Adenine + 5-Phospho-alpha-D-ribose 1-diphosphate (R00190, EC 2.4.2.7). Catalysed by adenine phosphoribosyltransferase: aprT (LBA1242).
* P1,P4-Bis(5'-adenosyl)tetraphosphate <=> ATP. P1,P4-Bis(5'-adenosyl)tetraphosphate + H2O <=> ATP + AMP (R00184, EC 3.6.1.17). Catalysed by bis(5'-nucleosidyl)-tetraphosphatase: mutT (LBA0465).
* ATP <=> dATP. dATP + Thioredoxin disulfide + H2O <=> ATP + Thioredoxin (R02014, EC 1.17.4.2). Catalysed by ribonucleoside-triphosphate reductase (thioredoxin): LBA0041.
* dATP <=> dADP. dATP + Pyruvate <=> dADP + Phosphoenolpyruvate (R01138, EC 2.7.1.40). Catalysed by pyruvate kinase: kpyK.
* dADP <=> dAMP. ATP + dAMP <=> ADP + dADP (R01547, EC 2.7.4.3). Catalysed by adenylate kinase: LBA0312.
* Deoxyadenosine <=> Deoxyinosine. Deoxyadenosine + H2O <=> Deoxyinosine + Ammonia (R02556, EC 3.5.4.4). Catalysed by adenosine deaminase: LBA1535.
* dAMP <=> Deoxyadenosine. ATP + Deoxyadenosine <=> ADP + dAMP (R02089, EC 2.7.1.76). Catalysed by deoxyadenosine kinase: LBA1949.
* ATP <=> dATP. ATP + Formate <=> dATP + CO2 + H2O (R11634, EC 1.1.98.6). Catalysed by ribonucleoside-triphosphate reductase (formate): LBA0160.
* L-Methionine <=> L-Methionine S-oxide. L-Methionine + Thioredoxin disulfide + H2O <=> L-Methionine S-oxide + Thioredoxin (R02025, EC 1.8.4.14). Catalysed by L-methionine (R)-S-oxide reductase: LBA0282.
* Cob(I)yrinate a,c diamide <=> Adenosyl cobyrinate a,c diamide. Cob(I)yrinate a,c diamide + ATP <=> Adenosyl cobyrinate a,c diamide + Triphosphate (R05220, EC 2.5.1.17). Catalysed by cob(I)alamin adenosyltransferase: LBA0038.
* 1-(5'-Phosphoribosyl)-5-amino-4-imidazolecarboxamide <=> 5-Amino-4-imidazolecarboxyamide. 1-(5'-Phosphoribosyl)-5-amino-4-imidazolecarboxamide + Diphosphate <=> 5-Amino-4-imidazolecarboxyamide + 5-Phospho-alpha-D-ribose 1-diphosphate (R04378, EC 2.4.2.7). Catalysed by adenine phosphoribosyltransferase: aprT.
* IMP <=> Hypoxanthine. IMP + Diphosphate <=> Hypoxanthine + 5-Phospho-alpha-D-ribose 1-diphosphate (R01132, EC 2.4.2.8). Catalysed by hypoxanthine phosphoribosyltransferase: hprT.
* IMP <=> GMP. IMP + Ammonia + NADP+ <=> GMP + NADPH + H+ (R01134, EC 1.7.1.7). Catalysed by GMP reductase: LBA1893.
* Dimethylallyl diphosphate <=> tRNA containing 6-isopentenyladenosine. Dimethylallyl diphosphate + tRNA adenine <=> Diphosphate + tRNA containing 6-isopentenyladenosine (R01122, EC 2.5.1.75). Catalysed by tRNA dimethylallyltransferase: miaA (LBA1503).
* D-Fructose <=> D-Fructose 6-phosphate. ATP + D-Fructose <=> ADP + D-Fructose 6-phosphate (R00760, EC 2.7.1.4). Catalysed by fructokinase: LBA0016.
* D-Fructose 1-phosphate <=> Glycerone phosphate. D-Fructose 1-phosphate <=> Glycerone phosphate + D-Glyceraldehyde (R02568, EC 4.1.2.13). Catalysed by fructose-bisphosphate aldolase, class II: fbaA.
* D-Fructose 1-phosphate <=> D-Fructose 1,6-bisphosphate. ATP + D-Fructose 1-phosphate <=> ADP + D-Fructose 1,6-bisphosphate (R13203, EC 2.7.1.56). Catalysed by 1-phosphofructokinase: fruK (LBA1778).
* D-Mannose <=> D-Mannose 6-phosphate. Protein N(pi)-phospho-L-histidine + D-Mannose <=> Protein histidine + D-Mannose 6-phosphate (R02630, EC 2.7.1.191). Catalysed by mannose PTS system EIIA component: LBA1684; mannose PTS system EIIAB component: manL (LBA0452); mannose PTS system EIIC component: manM (LBA0455); mannose PTS system EIID component: manN (LBA0456).
* D-Fructose <=> D-Fructose 1-phosphate. Protein N(pi)-phospho-L-histidine + D-Fructose <=> Protein histidine + D-Fructose 1-phosphate (R03232, EC 2.7.1.202). Catalysed by fructose PTS system EIIBC or EIIC component: fruA (LBA1777).
* alpha-D-Glucose <=> beta-D-Glucose (R01602, EC 5.1.3.3). Catalysed by aldose 1-epimerase: galM.
* alpha-D-Glucose 6-phosphate <=> alpha-D-Glucose. Protein N(pi)-phospho-L-histidine + D-Glucose <=> Protein histidine + alpha-D-Glucose 6-phosphate (R02738, EC 2.7.1.199). Catalysed by sugar PTS system EIIA component: LBA0609.
* CMP <=> Cytidine. ATP + Cytidine <=> ADP + CMP (R00513, EC 2.7.1.48). Catalysed by uridine kinase: LBA0577.
* CMP <=> Cytidine. UTP + Cytidine <=> UDP + CMP (R00516). Catalysed by uridine kinase: LBA0577.
* CMP <=> Cytidine. GTP + Cytidine <=> GDP + CMP (R00517, EC 2.7.1.48). Catalysed by uridine kinase: LBA0577.
* CMP <=> Cytidine. dATP + Cytidine <=> dADP + CMP (R01548). Catalysed by uridine kinase: LBA0577.
* CMP <=> Cytidine. dGTP + Cytidine <=> dGDP + CMP (R02091). Catalysed by uridine kinase: LBA0577.
* CMP <=> Cytidine. dCTP + Cytidine <=> dCDP + CMP (R02371). Catalysed by uridine kinase: LBA0577.
* CMP <=> Cytidine. dUTP + Cytidine <=> dUDP + CMP (R02372). Catalysed by uridine kinase: LBA0577.
* CDP <=> CMP. ATP + CMP <=> ADP + CDP (R00512, EC 2.7.4.25). Catalysed by CMP/dCMP kinase: LBA0967.
* CTP <=> dCTP. dCTP + Thioredoxin disulfide + H2O <=> CTP + Thioredoxin (R02022, EC 1.17.4.2). Catalysed by ribonucleoside-triphosphate reductase (thioredoxin): LBA0041.
* dUTP <=> UTP. dUTP + Thioredoxin disulfide + H2O <=> UTP + Thioredoxin (R02023, EC 1.17.4.2). Catalysed by ribonucleoside-triphosphate reductase (thioredoxin): LBA0041.
* dUDP <=> dUMP. ATP + dUMP <=> ADP + dUDP (R02098, EC 2.7.4.9). Catalysed by dTMP kinase: LBA0381.
* dUMP <=> dCMP. dCMP + H2O <=> dUMP + Ammonia (R01663, EC 3.5.4.12). Catalysed by dCMP deaminase: LBA0210.
* dUTP <=> UTP. UTP + Formate <=> dUTP + CO2 + H2O (R11635, EC 1.1.98.6). Catalysed by ribonucleoside-triphosphate reductase (formate): LBA0160.
* CTP <=> dCTP. CTP + Formate <=> dCTP + CO2 + H2O (R11636, EC 1.1.98.6). Catalysed by ribonucleoside-triphosphate reductase (formate): LBA0160.
* L-Serine <=> Dehydroalanine. L-Serine <=> Dehydroalanine + H2O (R00590, EC 4.3.1.17). Catalysed by L-serine dehydratase: sdhB, sdhA.
* L-Serine <=> 5,10-Methylenetetrahydromethanopterin. L-Serine + 5,6,7,8-Tetrahydromethanopterin <=> 5,10-Methylenetetrahydromethanopterin + Glycine + H2O (R09099, EC 2.1.2.1). Catalysed by glycine hydroxymethyltransferase: glyA.
* alpha-D-Ribose 1-phosphate <=> D-Ribose 5-phosphate (R01057, EC 5.4.2.2). Catalysed by phosphoglucomutase: LBA0687.
* UMP <=> Uracil. UMP + Diphosphate <=> Uracil + 5-Phospho-alpha-D-ribose 1-diphosphate (R00966, EC 2.4.2.9). Catalysed by uracil phosphoribosyltransferase: LBA0770; pyrimidine operon attenuation protein / uracil phosphoribosyltransferase: pyrR (LBA0563), pyrR (LBA1383).
* UMP <=> Uridine. UTP + Uridine <=> UDP + UMP (R00967). Catalysed by uridine kinase: LBA0577.
* UMP <=> Uridine. GTP + Uridine <=> GDP + UMP (R00968, EC 2.7.1.48). Catalysed by uridine kinase: LBA0577.
* UMP <=> Uridine. ITP + Uridine <=> IDP + UMP (R00970). Catalysed by uridine kinase: LBA0577.
* UMP <=> Uridine. dGTP + Uridine <=> dGDP + UMP (R01880). Catalysed by uridine kinase: LBA0577.
* UMP <=> Uridine. dTTP + Uridine <=> dTDP + UMP (R02097). Catalysed by uridine kinase: LBA0577.
* UMP <=> Uridine. dCTP + Uridine <=> dCDP + UMP (R02327). Catalysed by uridine kinase: LBA0577.
* UMP <=> Uridine. dUTP + Uridine <=> dUDP + UMP (R02332). Catalysed by uridine kinase: LBA0577.
* Thiamin diphosphate <=> Thiamin monophosphate. Thiamin diphosphate + H2O <=> Thiamin monophosphate + Orthophosphate (R00615, EC 3.6.1.-). Catalysed by ribosome biogenesis GTPase / thiamine phosphate phosphatase: LBA1316.
* Thiamin diphosphate <=> Thiamin triphosphate. Thiamin diphosphate + ADP <=> Thiamin triphosphate + AMP (R11319, EC 2.7.4.3). Catalysed by adenylate kinase: LBA0312.
* Menaquinone <=> Menaquinol. Menaquinone + H+ + NADH <=> Menaquinol + NAD+ (R02964, EC 1.6.5.2). Catalysed by NAD(P)H dehydrogenase (quinone): LBA1001.
* L-Homocysteine <=> L-Methionine. S-Methyl-L-methionine + L-Homocysteine <=> 2 L-Methionine (R11063, EC 2.1.1.10). Catalysed by homocysteine S-methyltransferase: LBA1003.
* meso-2,6-Diaminoheptanedioate <=> UDP-N-acetylmuramoyl-L-alanyl-gamma-D-glutamyl-meso-2,6-diaminopimelate. ATP + UDP-N-acetylmuramoyl-L-alanyl-D-glutamate + meso-2,6-Diaminoheptanedioate <=> ADP + Orthophosphate + UDP-N-acetylmuramoyl-L-alanyl-gamma-D-glutamyl-meso-2,6-diaminopimelate (R02788, EC 6.3.2.13). Catalysed by UDP-N-acetylmuramoyl-L-alanyl-D-glutamate--2,6-diaminopimelate ligase: murE (LBA1818).
* UDP-N-acetylmuramoyl-L-alanyl-gamma-D-glutamyl-meso-2,6-diaminopimelate <=> UDP-N-acetylmuramoyl-L-alanyl-D-glutamyl-6-carboxy-L-lysyl-D-alanyl-D-alanine. ATP + UDP-N-acetylmuramoyl-L-alanyl-gamma-D-glutamyl-meso-2,6-diaminopimelate + D-Alanyl-D-alanine <=> ADP + Orthophosphate + UDP-N-acetylmuramoyl-L-alanyl-D-glutamyl-6-carboxy-L-lysyl-D-alanyl-D-alanine (R04617, EC 6.3.2.10). Catalysed by UDP-N-acetylmuramoyl-tripeptide--D-alanyl-D-alanine ligase: LBA0266.
